One subsystem of iCdJ794_metdraw (csbl/Jenior_CdifficileGENRE_2021), a genome-scale metabolic model of Clostridioides difficile 630: 9 reactions and 7 genes.
The model file names no subsystems; reactions are grouped by the subsystem or pathway that their identifiers have in BiGG, VMH, KEGG or MetaCyc, so a group may be only a fragment of its pathway.

reaction | equation | compartment | EC | gene rule | PMID
1-Deoxy-D-xylulose-5-phosphate pyruvate-lyase (carboxylating) | H+ + Pyruvate + Glyceraldehyde3-phosphate -> CO2 + 1-deoxy-D-xylulose5-phosphate | cytosol | 2.2.1.7 | 272563.8.peg.1266 | -
2-methyl-4-amino-5-hydroxymethylpyrimidine-diphosphate:4-methyl-5-(2-phosphoethyl)-thiazole 2-methyl-4-aminopyridine-5-methenyltransferase | 4-Methyl-5--2-phosphoethyl-thiazole + 4-Amino-2-methyl-5-diphosphomethylpyrimidine <-> Thiamine phosphate + PPi | cytosol | 2.5.1.3 | 272563.8.peg.1678 | -
thiamin monophosphate phosphohydrolase | H2O + Thiamine phosphate -> Thiamin + Phosphate | cytosol | 3.1.3.-, 3.1.3.100, 3.1.3.2 | test | -
ATP:thiamine diphosphotransferase | ATP + Thiamin -> TPP + H+ + AMP | cytosol | 2.7.6.2 | 272563.8.peg.2698 | -
Thiamin hydrolase | H2O + Thiamin -> 4-Methyl-5--2-hydroxyethyl-thiazole + H+ + Toxopyrimidine | cytosol | 3.5.99.2 | 272563.8.peg.1062 | -
ATP:4-amino-5-hydroxymethyl-2-methylpyrimidine 5-phosphotransferase | Toxopyrimidine + ATP -> ADP + 4-Amino-5-phosphomethyl-2-methylpyrimidine + H+ | cytosol | 2.7.1.49 | 272563.8.peg.1676 | -
ATP:4-amino-2-methyl-5-phosphomethylpyrimidine phosphotransferase | ATP + 4-Amino-5-phosphomethyl-2-methylpyrimidine + H+ -> ADP + 4-Amino-2-methyl-5-diphosphomethylpyrimidine | cytosol | 2.7.4.7 | 272563.8.peg.1676 | -
ATP:4-methyl-5-(2-hydroxyethyl)-thiazole 2-phosphotransferase | 4-Methyl-5--2-hydroxyethyl-thiazole + ATP -> 4-Methyl-5--2-phosphoethyl-thiazole + H+ + ADP | cytosol | 2.7.1.50 | 272563.8.peg.1677 | -
ATP:thiamine phosphotransferase | ATP + Thiamin -> ADP + Thiamine phosphate + H+ | cytosol | 2.7.1.89 | test | -

Subsystem: Thiamine metabolism